Lactobacillus sharpeae JCM 1186 = DSM 20505 (Tjmoutinho/Lactobacillus): Exchange and demand reactions
Organism: Lacticaseibacillus sharpeae JCM 1186 = DSM 20505
88 reactions.

Boundary reactions, extracellular, both ways: L-methionine R-oxide; Pb; Glycine; H+; L-alanylglycine; ala-L-Thr-L; ala-L-glu-L; Salicin; Cd2+; GLUM; D-Fructose; H2O; L-Glutamate; Na+; Cu2+; D-Mannitol; chromate; Cys-Gly; Maltose; Glycerol; Gly-Met; Phosphate; L-Methionine; Zn2+; ala-L-asp-L; Sucrose; Dulcose; Gly-Phe; D-Serine; L-Serine; D-Methionine; N-Acetyl-D-glucosamine; Butyro-betaine; Gly-Cys; Ursin; LACT; XAN; Gly-Gln; Allantoin; Riboflavin; Sorbitol; D-Alanine; Cytosine; Mg; D-Mannose; Thiamin; L-Lysine; BET; Gly-Tyr; fe3; Mn2+; Co2+; ARSENOBETAINE; L-Methionine S-oxide; Hg2+; Ala-Leu; gly-asp-L; D-Glucose; TRHL; HYXN; crotonobetaine; gly-pro-L; Gly-Leu; O2; gly-glu-L; Ala-Gln; Uracil; met-L-ala-L; gly-asn-L; K+; Ala-His; CELB; CO2; Menaquinone 7; CoA; Heme; Folate; ocdca; Sulfate; Cl-; NADP; L-Isoleucine; Spermidine; Guanosine; Ca2+; L-Tryptophan; L-Valine.

Boundary reactions, cytosol, both ways: Biomass.